# Cardiolipin Biosynthesis CL(20:4(5Z,8Z,11Z,14Z)/20:2(11Z,14Z)/20:5(5Z,8Z,11Z,14Z,17Z)/20:3(11Z,14Z,17Z)) (SMP0330098)

Organism: Mus musculus
Category: Metabolite Pathway / Metabolic

## Summary
Cardiolipin (CL) is an important component of the inner mitochondrial membrane where it constitutes about 20% of the total lipid composition. It is essential for the optimal function of numerous enzymes that are involved in mitochondrial energy metabolism (Wikipedia). Cardiolipin biosynthesis occurs mainly in the mitochondria, but there also exists an alternative synthesis route for CDP-diacylglycerol that takes place in the endoplasmic reticulum. This second route may supplement this pathway. All membrane-localized enzymes are coloured dark green in the image. First, dihydroxyacetone phosphate (or glycerone phosphate) from glycolysis is used by the cytosolic enzyme glycerol-3-phosphate dehydrogenase [NAD(+)] to synthesize sn-glycerol 3-phosphate. Second, the mitochondrial outer membrane enzyme glycerol-3-phosphate acyltransferase esterifies an acyl-group to the sn-1 position of sn-glycerol 3-phosphate to form 1-acyl-sn-glycerol 3-phosphate (lysophosphatidic acid or LPA). Third, the enzyme 1-acyl-sn-glycerol-3-phosphate acyltransferase converts LPA into phosphatidic acid (PA or 1,2-diacyl-sn-glycerol 3-phosphate) by esterifying an acyl-group to the sn-2 position of the glycerol backbone. PA is then transferred to the inner mitochondrial membrane to continue cardiolipin synthesis. Fourth, magnesium-dependent phosphatidate cytidylyltransferase catalyzes the conversion of PA into CDP-diacylglycerol. Fifth, CDP-diacylglycerol--glycerol-3-phosphate 3-phosphatidyltransferase synthesizes phosphatidylglycerophosphate (PGP). Sixth, phosphatidylglycerophosphatase and protein-tyrosine phosphatase dephosphorylates PGP to form phosphatidylglycerol (PG). Last, cardiolipin synthase catalyzes the synthesis of cardiolipin by transferring a phosphatidyl group from a second CDP-diacylglycerol to PG. It requires a divalent metal cation cofactor.

## References
PMID 3027100, PMID 3755721, PMID 3015943, PMID 1721057, PMID 16682971, PMID 16141072